One subsystem of Model Exported from COBRA Toolbox (emilpaulitz/PCM), a genome-scale metabolic model of an organism or community that the file does not name: 5926 reactions and 125 genes (part 162 of 223).

reaction | equation | compartment | EC | gene rule | PMID
photosystem II | 2 H2O, water [chloroplast] + 4 H+, proton [chloroplast] + 4 Photon [chloroplast] + 2 Plastoquinone-9 [chloroplast] + 0.00847227 prot_G00024 [chloroplast] + 0.00585607 prot_G00137 [chloroplast] + 0.00852701 prot_G00232 [chloroplast] + 0.0043989 prot_G00284 [chloroplast] + 0.00411388 prot_G00503 [chloroplast] + 0.00354605 prot_G00579 [chloroplast] + 0.00334461 prot_G00816 [chloroplast] + 0.00721216 prot_G01079 [chloroplast] + 0.0106338 prot_G01365 [chloroplast] + 0.0266649 prot_G01619 [chloroplast] + 0.0033811 prot_G01664 [chloroplast] + 0.0118793 prot_G01706 [chloroplast] + 0.0170967 prot_G01731 [chloroplast] + 0.0144323 prot_P56761 [chloroplast] + 0.00342562 prot_P56779 [chloroplast] + 0.00150243 prot_P56781 [chloroplast] + 0.0025454 prot_P56782 [chloroplast] + 0.00239724 prot_P56790 [chloroplast] + 0.00163125 prot_P60129 [chloroplast] + 0.00139477 prot_P61839 [chloroplast] + 0.00161446 prot_P62095 [chloroplast] + 0.00152104 prot_P62100 [chloroplast] + 0.00138054 prot_P62109 [chloroplast] + 0.00172321 prot_P62113 [chloroplast] => O2, oxygen [chloroplast] + 4 H+, proton [thylakoidLumen] + 2 Plastoquinol-9 [chloroplast] | several | 1.10.3.9 | ATTanz_1_CG10190 and ATTanz_1_CG10500 and ATTanz_1_CG11260 and ATTanz_1_CG11450 and ATTanz_1_1G15490 and ATTanz_1_1G42390 and ATTanz_1_1G59910 and ATTanz_1_1G70640 and ATTanz_1_2G14190 and ATTanz_1_2G29960 and ATTanz_1_3G30260 and ATTanz_1_4G28350 and ATTanz_1_5G66040 and AtCg00070 and AtCg00080 and AtCg00220 and AtCg00270 and AtCg00300 and AtCg00550 and AtCg00560 and AtCg00570 and AtCg00580 and AtCg00690 and AtCg00700 | -
photosystem II | 2 H2O, water [chloroplast] + 4 H+, proton [chloroplast] + 4 Photon [chloroplast] + 2 Plastoquinone-9 [chloroplast] + 0.00847227 prot_G00024 [chloroplast] + 0.00585607 prot_G00137 [chloroplast] + 0.00852701 prot_G00232 [chloroplast] + 0.0043989 prot_G00284 [chloroplast] + 0.00411388 prot_G00503 [chloroplast] + 0.00354605 prot_G00579 [chloroplast] + 0.0105973 prot_G00800 [chloroplast] + 0.00334461 prot_G00816 [chloroplast] + 0.00747528 prot_G01199 [chloroplast] + 0.0118793 prot_G01575 [chloroplast] + 0.0170967 prot_G01673 [chloroplast] + 0.0266649 prot_G01698 [chloroplast] + 0.0033811 prot_G01722 [chloroplast] + 0.0144323 prot_P56761 [chloroplast] + 0.00342562 prot_P56779 [chloroplast] + 0.00150243 prot_P56781 [chloroplast] + 0.0025454 prot_P56782 [chloroplast] + 0.00239724 prot_P56790 [chloroplast] + 0.00163125 prot_P60129 [chloroplast] + 0.00139477 prot_P61839 [chloroplast] + 0.00161446 prot_P62095 [chloroplast] + 0.00152104 prot_P62100 [chloroplast] + 0.00138054 prot_P62109 [chloroplast] + 0.00172321 prot_P62113 [chloroplast] => O2, oxygen [chloroplast] + 4 H+, proton [thylakoidLumen] + 2 Plastoquinol-9 [chloroplast] | several | 1.10.3.9 | ATTanz_1_CG10110 and ATTanz_1_CG10540 and ATTanz_1_CG11250 and ATTanz_1_CG11460 and ATTanz_1_1G15490 and ATTanz_1_1G42390 and ATTanz_1_1G59910 and ATTanz_1_1G70640 and ATTanz_1_2G14190 and ATTanz_1_2G29960 and ATTanz_1_3G30260 and ATTanz_1_3G46540 and ATTanz_1_4G14150 and AtCg00070 and AtCg00080 and AtCg00220 and AtCg00270 and AtCg00300 and AtCg00550 and AtCg00560 and AtCg00570 and AtCg00580 and AtCg00690 and AtCg00700 | -
photosystem II | 2 H2O, water [chloroplast] + 4 H+, proton [chloroplast] + 4 Photon [chloroplast] + 2 Plastoquinone-9 [chloroplast] + 0.00847227 prot_G00024 [chloroplast] + 0.00585607 prot_G00137 [chloroplast] + 0.00852701 prot_G00232 [chloroplast] + 0.0043989 prot_G00284 [chloroplast] + 0.00411388 prot_G00503 [chloroplast] + 0.00354605 prot_G00579 [chloroplast] + 0.0105973 prot_G00800 [chloroplast] + 0.00334461 prot_G00816 [chloroplast] + 0.00747528 prot_G01199 [chloroplast] + 0.0118793 prot_G01575 [chloroplast] + 0.0170967 prot_G01673 [chloroplast] + 0.0033811 prot_G01684 [chloroplast] + 0.014829 prot_G01779 [chloroplast] + 0.0144323 prot_P56761 [chloroplast] + 0.00342562 prot_P56779 [chloroplast] + 0.00150243 prot_P56781 [chloroplast] + 0.0025454 prot_P56782 [chloroplast] + 0.00239724 prot_P56790 [chloroplast] + 0.00163125 prot_P60129 [chloroplast] + 0.00139477 prot_P61839 [chloroplast] + 0.00161446 prot_P62095 [chloroplast] + 0.00152104 prot_P62100 [chloroplast] + 0.00138054 prot_P62109 [chloroplast] + 0.00172321 prot_P62113 [chloroplast] => O2, oxygen [chloroplast] + 4 H+, proton [thylakoidLumen] + 2 Plastoquinol-9 [chloroplast] | several | 1.10.3.9 | ATTanz_1_CG10110 and ATTanz_1_CG10430 and ATTanz_1_CG11250 and ATTanz_1_CG11570 and ATTanz_1_1G15490 and ATTanz_1_1G42390 and ATTanz_1_1G59910 and ATTanz_1_1G70640 and ATTanz_1_2G14190 and ATTanz_1_2G29960 and ATTanz_1_3G30260 and ATTanz_1_3G46540 and ATTanz_1_4G14150 and AtCg00070 and AtCg00080 and AtCg00220 and AtCg00270 and AtCg00300 and AtCg00550 and AtCg00560 and AtCg00570 and AtCg00580 and AtCg00690 and AtCg00700 | -
photosystem II | 2 H2O, water [chloroplast] + 4 H+, proton [chloroplast] + 4 Photon [chloroplast] + 2 Plastoquinone-9 [chloroplast] + 0.00847227 prot_G00024 [chloroplast] + 0.00585607 prot_G00137 [chloroplast] + 0.00852701 prot_G00232 [chloroplast] + 0.0043989 prot_G00284 [chloroplast] + 0.00411388 prot_G00503 [chloroplast] + 0.00354605 prot_G00579 [chloroplast] + 0.0105973 prot_G00800 [chloroplast] + 0.00334461 prot_G00816 [chloroplast] + 0.00747528 prot_G01199 [chloroplast] + 0.0266649 prot_G01619 [chloroplast] + 0.0170967 prot_G01673 [chloroplast] + 0.0033811 prot_G01684 [chloroplast] + 0.0118793 prot_G01726 [chloroplast] + 0.0144323 prot_P56761 [chloroplast] + 0.00342562 prot_P56779 [chloroplast] + 0.00150243 prot_P56781 [chloroplast] + 0.0025454 prot_P56782 [chloroplast] + 0.00239724 prot_P56790 [chloroplast] + 0.00163125 prot_P60129 [chloroplast] + 0.00139477 prot_P61839 [chloroplast] + 0.00161446 prot_P62095 [chloroplast] + 0.00152104 prot_P62100 [chloroplast] + 0.00138054 prot_P62109 [chloroplast] + 0.00172321 prot_P62113 [chloroplast] => O2, oxygen [chloroplast] + 4 H+, proton [thylakoidLumen] + 2 Plastoquinol-9 [chloroplast] | several | 1.10.3.9 | ATTanz_1_CG10040 and ATTanz_1_CG10500 and ATTanz_1_CG11250 and ATTanz_1_CG11570 and ATTanz_1_1G15490 and ATTanz_1_1G42390 and ATTanz_1_1G59910 and ATTanz_1_1G70640 and ATTanz_1_2G14190 and ATTanz_1_2G29960 and ATTanz_1_3G30260 and ATTanz_1_3G46540 and ATTanz_1_4G14150 and AtCg00070 and AtCg00080 and AtCg00220 and AtCg00270 and AtCg00300 and AtCg00550 and AtCg00560 and AtCg00570 and AtCg00580 and AtCg00690 and AtCg00700 | -
photosystem II | 2 H2O, water [chloroplast] + 4 H+, proton [chloroplast] + 4 Photon [chloroplast] + 2 Plastoquinone-9 [chloroplast] + 0.00847227 prot_G00024 [chloroplast] + 0.00585607 prot_G00137 [chloroplast] + 0.00852701 prot_G00232 [chloroplast] + 0.0043989 prot_G00284 [chloroplast] + 0.00411388 prot_G00503 [chloroplast] + 0.00354605 prot_G00579 [chloroplast] + 0.0105973 prot_G00800 [chloroplast] + 0.00334461 prot_G00816 [chloroplast] + 0.00747528 prot_G01199 [chloroplast] + 0.0106965 prot_G01588 [chloroplast] + 0.0266649 prot_G01619 [chloroplast] + 0.0033811 prot_G01636 [chloroplast] + 0.0170967 prot_G01731 [chloroplast] + 0.0144323 prot_P56761 [chloroplast] + 0.00342562 prot_P56779 [chloroplast] + 0.00150243 prot_P56781 [chloroplast] + 0.0025454 prot_P56782 [chloroplast] + 0.00239724 prot_P56790 [chloroplast] + 0.00163125 prot_P60129 [chloroplast] + 0.00139477 prot_P61839 [chloroplast] + 0.00161446 prot_P62095 [chloroplast] + 0.00152104 prot_P62100 [chloroplast] + 0.00138054 prot_P62109 [chloroplast] + 0.00172321 prot_P62113 [chloroplast] => O2, oxygen [chloroplast] + 4 H+, proton [thylakoidLumen] + 2 Plastoquinol-9 [chloroplast] | several | 1.10.3.9 | ATTanz_1_CG10360 and ATTanz_1_CG10500 and ATTanz_1_CG11040 and ATTanz_1_CG11450 and ATTanz_1_1G15490 and ATTanz_1_1G42390 and ATTanz_1_1G59910 and ATTanz_1_1G70640 and ATTanz_1_2G14190 and ATTanz_1_2G29960 and ATTanz_1_3G30260 and ATTanz_1_3G46540 and ATTanz_1_4G14150 and AtCg00070 and AtCg00080 and AtCg00220 and AtCg00270 and AtCg00300 and AtCg00550 and AtCg00560 and AtCg00570 and AtCg00580 and AtCg00690 and AtCg00700 | -
photosystem II | 2 H2O, water [chloroplast] + 4 H+, proton [chloroplast] + 4 Photon [chloroplast] + 2 Plastoquinone-9 [chloroplast] + 0.00847227 prot_G00024 [chloroplast] + 0.00585607 prot_G00137 [chloroplast] + 0.00852701 prot_G00232 [chloroplast] + 0.0043989 prot_G00284 [chloroplast] + 0.00411388 prot_G00503 [chloroplast] + 0.00354605 prot_G00579 [chloroplast] + 0.0105973 prot_G00800 [chloroplast] + 0.00334461 prot_G00816 [chloroplast] + 0.00747528 prot_G01199 [chloroplast] + 0.0106965 prot_G01588 [chloroplast] + 0.0170967 prot_G01601 [chloroplast] + 0.0266649 prot_G01619 [chloroplast] + 0.0033811 prot_G01722 [chloroplast] + 0.0144323 prot_P56761 [chloroplast] + 0.00342562 prot_P56779 [chloroplast] + 0.00150243 prot_P56781 [chloroplast] + 0.0025454 prot_P56782 [chloroplast] + 0.00239724 prot_P56790 [chloroplast] + 0.00163125 prot_P60129 [chloroplast] + 0.00139477 prot_P61839 [chloroplast] + 0.00161446 prot_P62095 [chloroplast] + 0.00152104 prot_P62100 [chloroplast] + 0.00138054 prot_P62109 [chloroplast] + 0.00172321 prot_P62113 [chloroplast] => O2, oxygen [chloroplast] + 4 H+, proton [thylakoidLumen] + 2 Plastoquinol-9 [chloroplast] | several | 1.10.3.9 | ATTanz_1_CG10360 and ATTanz_1_CG10500 and ATTanz_1_CG11030 and ATTanz_1_CG11460 and ATTanz_1_1G15490 and ATTanz_1_1G42390 and ATTanz_1_1G59910 and ATTanz_1_1G70640 and ATTanz_1_2G14190 and ATTanz_1_2G29960 and ATTanz_1_3G30260 and ATTanz_1_3G46540 and ATTanz_1_4G14150 and AtCg00070 and AtCg00080 and AtCg00220 and AtCg00270 and AtCg00300 and AtCg00550 and AtCg00560 and AtCg00570 and AtCg00580 and AtCg00690 and AtCg00700 | -
photosystem II | 2 H2O, water [chloroplast] + 4 H+, proton [chloroplast] + 4 Photon [chloroplast] + 2 Plastoquinone-9 [chloroplast] + 0.00847227 prot_G00024 [chloroplast] + 0.00585607 prot_G00137 [chloroplast] + 0.00852701 prot_G00232 [chloroplast] + 0.0043989 prot_G00284 [chloroplast] + 0.00411388 prot_G00503 [chloroplast] + 0.00354605 prot_G00579 [chloroplast] + 0.0105973 prot_G00800 [chloroplast] + 0.00334461 prot_G00816 [chloroplast] + 0.00747528 prot_G01199 [chloroplast] + 0.0118793 prot_G01589 [chloroplast] + 0.0033811 prot_G01664 [chloroplast] + 0.0170967 prot_G01673 [chloroplast] + 0.0266649 prot_G01698 [chloroplast] + 0.0144323 prot_P56761 [chloroplast] + 0.00342562 prot_P56779 [chloroplast] + 0.00150243 prot_P56781 [chloroplast] + 0.0025454 prot_P56782 [chloroplast] + 0.00239724 prot_P56790 [chloroplast] + 0.00163125 prot_P60129 [chloroplast] + 0.00139477 prot_P61839 [chloroplast] + 0.00161446 prot_P62095 [chloroplast] + 0.00152104 prot_P62100 [chloroplast] + 0.00138054 prot_P62109 [chloroplast] + 0.00172321 prot_P62113 [chloroplast] => O2, oxygen [chloroplast] + 4 H+, proton [thylakoidLumen] + 2 Plastoquinol-9 [chloroplast] | several | 1.10.3.9 | ATTanz_1_CG10300 and ATTanz_1_CG10540 and ATTanz_1_CG11250 and ATTanz_1_CG11260 and ATTanz_1_1G15490 and ATTanz_1_1G42390 and ATTanz_1_1G59910 and ATTanz_1_1G70640 and ATTanz_1_2G14190 and ATTanz_1_2G29960 and ATTanz_1_3G30260 and ATTanz_1_3G46540 and ATTanz_1_4G14150 and AtCg00070 and AtCg00080 and AtCg00220 and AtCg00270 and AtCg00300 and AtCg00550 and AtCg00560 and AtCg00570 and AtCg00580 and AtCg00690 and AtCg00700 | -
photosystem II | 2 H2O, water [chloroplast] + 4 H+, proton [chloroplast] + 4 Photon [chloroplast] + 2 Plastoquinone-9 [chloroplast] + 0.00847227 prot_G00024 [chloroplast] + 0.00585607 prot_G00137 [chloroplast] + 0.00852701 prot_G00232 [chloroplast] + 0.0043989 prot_G00284 [chloroplast] + 0.00411388 prot_G00503 [chloroplast] + 0.00354605 prot_G00579 [chloroplast] + 0.0105973 prot_G00800 [chloroplast] + 0.00334461 prot_G00816 [chloroplast] + 0.00747528 prot_G01199 [chloroplast] + 0.0118793 prot_G01589 [chloroplast] + 0.0266649 prot_G01698 [chloroplast] + 0.0033811 prot_G01740 [chloroplast] + 0.0167511 prot_G01767 [chloroplast] + 0.0144323 prot_P56761 [chloroplast] + 0.00342562 prot_P56779 [chloroplast] + 0.00150243 prot_P56781 [chloroplast] + 0.0025454 prot_P56782 [chloroplast] + 0.00239724 prot_P56790 [chloroplast] + 0.00163125 prot_P60129 [chloroplast] + 0.00139477 prot_P61839 [chloroplast] + 0.00161446 prot_P62095 [chloroplast] + 0.00152104 prot_P62100 [chloroplast] + 0.00138054 prot_P62109 [chloroplast] + 0.00172321 prot_P62113 [chloroplast] => O2, oxygen [chloroplast] + 4 H+, proton [thylakoidLumen] + 2 Plastoquinol-9 [chloroplast] | several | 1.10.3.9 | ATTanz_1_CG10300 and ATTanz_1_CG10540 and ATTanz_1_CG11160 and ATTanz_1_CG11350 and ATTanz_1_1G15490 and ATTanz_1_1G42390 and ATTanz_1_1G59910 and ATTanz_1_1G70640 and ATTanz_1_2G14190 and ATTanz_1_2G29960 and ATTanz_1_3G30260 and ATTanz_1_3G46540 and ATTanz_1_4G14150 and AtCg00070 and AtCg00080 and AtCg00220 and AtCg00270 and AtCg00300 and AtCg00550 and AtCg00560 and AtCg00570 and AtCg00580 and AtCg00690 and AtCg00700 | -
photosystem II | 2 H2O, water [chloroplast] + 4 H+, proton [chloroplast] + 4 Photon [chloroplast] + 2 Plastoquinone-9 [chloroplast] + 0.00847227 prot_G00024 [chloroplast] + 0.00585607 prot_G00137 [chloroplast] + 0.00852701 prot_G00232 [chloroplast] + 0.0043989 prot_G00284 [chloroplast] + 0.00411388 prot_G00503 [chloroplast] + 0.00354605 prot_G00579 [chloroplast] + 0.0105973 prot_G00800 [chloroplast] + 0.00334461 prot_G00816 [chloroplast] + 0.00747528 prot_G01199 [chloroplast] + 0.0118793 prot_G01589 [chloroplast] + 0.0266649 prot_G01698 [chloroplast] + 0.0170967 prot_G01717 [chloroplast] + 0.0033811 prot_G01765 [chloroplast] + 0.0144323 prot_P56761 [chloroplast] + 0.00342562 prot_P56779 [chloroplast] + 0.00150243 prot_P56781 [chloroplast] + 0.0025454 prot_P56782 [chloroplast] + 0.00239724 prot_P56790 [chloroplast] + 0.00163125 prot_P60129 [chloroplast] + 0.00139477 prot_P61839 [chloroplast] + 0.00161446 prot_P62095 [chloroplast] + 0.00152104 prot_P62100 [chloroplast] + 0.00138054 prot_P62109 [chloroplast] + 0.00172321 prot_P62113 [chloroplast] => O2, oxygen [chloroplast] + 4 H+, proton [thylakoidLumen] + 2 Plastoquinol-9 [chloroplast] | several | 1.10.3.9 | ATTanz_1_CG10300 and ATTanz_1_CG10540 and ATTanz_1_CG11150 and ATTanz_1_CG11360 and ATTanz_1_1G15490 and ATTanz_1_1G42390 and ATTanz_1_1G59910 and ATTanz_1_1G70640 and ATTanz_1_2G14190 and ATTanz_1_2G29960 and ATTanz_1_3G30260 and ATTanz_1_3G46540 and ATTanz_1_4G14150 and AtCg00070 and AtCg00080 and AtCg00220 and AtCg00270 and AtCg00300 and AtCg00550 and AtCg00560 and AtCg00570 and AtCg00580 and AtCg00690 and AtCg00700 | -
photosystem II | 2 H2O, water [chloroplast] + 4 H+, proton [chloroplast] + 4 Photon [chloroplast] + 2 Plastoquinone-9 [chloroplast] + 0.00847227 prot_G00024 [chloroplast] + 0.00585607 prot_G00137 [chloroplast] + 0.00852701 prot_G00232 [chloroplast] + 0.0043989 prot_G00284 [chloroplast] + 0.00411388 prot_G00503 [chloroplast] + 0.00354605 prot_G00579 [chloroplast] + 0.0105973 prot_G00800 [chloroplast] + 0.00334461 prot_G00816 [chloroplast] + 0.00747528 prot_G01199 [chloroplast] + 0.0118793 prot_G01575 [chloroplast] + 0.0170967 prot_G01731 [chloroplast] + 0.0033811 prot_G01765 [chloroplast] + 0.014829 prot_G01779 [chloroplast] + 0.0144323 prot_P56761 [chloroplast] + 0.00342562 prot_P56779 [chloroplast] + 0.00150243 prot_P56781 [chloroplast] + 0.0025454 prot_P56782 [chloroplast] + 0.00239724 prot_P56790 [chloroplast] + 0.00163125 prot_P60129 [chloroplast] + 0.00139477 prot_P61839 [chloroplast] + 0.00161446 prot_P62095 [chloroplast] + 0.00152104 prot_P62100 [chloroplast] + 0.00138054 prot_P62109 [chloroplast] + 0.00172321 prot_P62113 [chloroplast] => O2, oxygen [chloroplast] + 4 H+, proton [thylakoidLumen] + 2 Plastoquinol-9 [chloroplast] | several | 1.10.3.9 | ATTanz_1_CG10110 and ATTanz_1_CG10430 and ATTanz_1_CG11360 and ATTanz_1_CG11450 and ATTanz_1_1G15490 and ATTanz_1_1G42390 and ATTanz_1_1G59910 and ATTanz_1_1G70640 and ATTanz_1_2G14190 and ATTanz_1_2G29960 and ATTanz_1_3G30260 and ATTanz_1_3G46540 and ATTanz_1_4G14150 and AtCg00070 and AtCg00080 and AtCg00220 and AtCg00270 and AtCg00300 and AtCg00550 and AtCg00560 and AtCg00570 and AtCg00580 and AtCg00690 and AtCg00700 | -
photosystem II | 2 H2O, water [chloroplast] + 4 H+, proton [chloroplast] + 4 Photon [chloroplast] + 2 Plastoquinone-9 [chloroplast] + 0.00847227 prot_G00024 [chloroplast] + 0.00585607 prot_G00137 [chloroplast] + 0.00852701 prot_G00232 [chloroplast] + 0.0043989 prot_G00284 [chloroplast] + 0.00411388 prot_G00503 [chloroplast] + 0.00354605 prot_G00579 [chloroplast] + 0.0105973 prot_G00800 [chloroplast] + 0.00334461 prot_G00816 [chloroplast] + 0.00747528 prot_G01199 [chloroplast] + 0.0118793 prot_G01575 [chloroplast] + 0.0033811 prot_G01722 [chloroplast] + 0.0167511 prot_G01767 [chloroplast] + 0.014829 prot_G01779 [chloroplast] + 0.0144323 prot_P56761 [chloroplast] + 0.00342562 prot_P56779 [chloroplast] + 0.00150243 prot_P56781 [chloroplast] + 0.0025454 prot_P56782 [chloroplast] + 0.00239724 prot_P56790 [chloroplast] + 0.00163125 prot_P60129 [chloroplast] + 0.00139477 prot_P61839 [chloroplast] + 0.00161446 prot_P62095 [chloroplast] + 0.00152104 prot_P62100 [chloroplast] + 0.00138054 prot_P62109 [chloroplast] + 0.00172321 prot_P62113 [chloroplast] => O2, oxygen [chloroplast] + 4 H+, proton [thylakoidLumen] + 2 Plastoquinol-9 [chloroplast] | several | 1.10.3.9 | ATTanz_1_CG10110 and ATTanz_1_CG10430 and ATTanz_1_CG11350 and ATTanz_1_CG11460 and ATTanz_1_1G15490 and ATTanz_1_1G42390 and ATTanz_1_1G59910 and ATTanz_1_1G70640 and ATTanz_1_2G14190 and ATTanz_1_2G29960 and ATTanz_1_3G30260 and ATTanz_1_3G46540 and ATTanz_1_4G14150 and AtCg00070 and AtCg00080 and AtCg00220 and AtCg00270 and AtCg00300 and AtCg00550 and AtCg00560 and AtCg00570 and AtCg00580 and AtCg00690 and AtCg00700 | -
photosystem II | 2 H2O, water [chloroplast] + 4 H+, proton [chloroplast] + 4 Photon [chloroplast] + 2 Plastoquinone-9 [chloroplast] + 0.00847227 prot_G00024 [chloroplast] + 0.00585607 prot_G00137 [chloroplast] + 0.00852701 prot_G00232 [chloroplast] + 0.0043989 prot_G00284 [chloroplast] + 0.00411388 prot_G00503 [chloroplast] + 0.00354605 prot_G00579 [chloroplast] + 0.00334461 prot_G00816 [chloroplast] + 0.00721216 prot_G01079 [chloroplast] + 0.0106338 prot_G01365 [chloroplast] + 0.0266649 prot_G01619 [chloroplast] + 0.0170967 prot_G01673 [chloroplast] + 0.0118793 prot_G01706 [chloroplast] + 0.0033811 prot_G01722 [chloroplast] + 0.0144323 prot_P56761 [chloroplast] + 0.00342562 prot_P56779 [chloroplast] + 0.00150243 prot_P56781 [chloroplast] + 0.0025454 prot_P56782 [chloroplast] + 0.00239724 prot_P56790 [chloroplast] + 0.00163125 prot_P60129 [chloroplast] + 0.00139477 prot_P61839 [chloroplast] + 0.00161446 prot_P62095 [chloroplast] + 0.00152104 prot_P62100 [chloroplast] + 0.00138054 prot_P62109 [chloroplast] + 0.00172321 prot_P62113 [chloroplast] => O2, oxygen [chloroplast] + 4 H+, proton [thylakoidLumen] + 2 Plastoquinol-9 [chloroplast] | several | 1.10.3.9 | ATTanz_1_CG10190 and ATTanz_1_CG10500 and ATTanz_1_CG11250 and ATTanz_1_CG11460 and ATTanz_1_1G15490 and ATTanz_1_1G42390 and ATTanz_1_1G59910 and ATTanz_1_1G70640 and ATTanz_1_2G14190 and ATTanz_1_2G29960 and ATTanz_1_3G30260 and ATTanz_1_4G28350 and ATTanz_1_5G66040 and AtCg00070 and AtCg00080 and AtCg00220 and AtCg00270 and AtCg00300 and AtCg00550 and AtCg00560 and AtCg00570 and AtCg00580 and AtCg00690 and AtCg00700 | -
photosystem II | 2 H2O, water [chloroplast] + 4 H+, proton [chloroplast] + 4 Photon [chloroplast] + 2 Plastoquinone-9 [chloroplast] + 0.00847227 prot_G00024 [chloroplast] + 0.00585607 prot_G00137 [chloroplast] + 0.00852701 prot_G00232 [chloroplast] + 0.0043989 prot_G00284 [chloroplast] + 0.00411388 prot_G00503 [chloroplast] + 0.00354605 prot_G00579 [chloroplast] + 0.0105973 prot_G00800 [chloroplast] + 0.00334461 prot_G00816 [chloroplast] + 0.00747528 prot_G01199 [chloroplast] + 0.0033811 prot_G01684 [chloroplast] + 0.0266649 prot_G01696 [chloroplast] + 0.0170967 prot_G01717 [chloroplast] + 0.0118793 prot_G01726 [chloroplast] + 0.0144323 prot_P56761 [chloroplast] + 0.00342562 prot_P56779 [chloroplast] + 0.00150243 prot_P56781 [chloroplast] + 0.0025454 prot_P56782 [chloroplast] + 0.00239724 prot_P56790 [chloroplast] + 0.00163125 prot_P60129 [chloroplast] + 0.00139477 prot_P61839 [chloroplast] + 0.00161446 prot_P62095 [chloroplast] + 0.00152104 prot_P62100 [chloroplast] + 0.00138054 prot_P62109 [chloroplast] + 0.00172321 prot_P62113 [chloroplast] => O2, oxygen [chloroplast] + 4 H+, proton [thylakoidLumen] + 2 Plastoquinol-9 [chloroplast] | several | 1.10.3.9 | ATTanz_1_CG10040 and ATTanz_1_CG10590 and ATTanz_1_CG11150 and ATTanz_1_CG11570 and ATTanz_1_1G15490 and ATTanz_1_1G42390 and ATTanz_1_1G59910 and ATTanz_1_1G70640 and ATTanz_1_2G14190 and ATTanz_1_2G29960 and ATTanz_1_3G30260 and ATTanz_1_3G46540 and ATTanz_1_4G14150 and AtCg00070 and AtCg00080 and AtCg00220 and AtCg00270 and AtCg00300 and AtCg00550 and AtCg00560 and AtCg00570 and AtCg00580 and AtCg00690 and AtCg00700 | -
photosystem II | 2 H2O, water [chloroplast] + 4 H+, proton [chloroplast] + 4 Photon [chloroplast] + 2 Plastoquinone-9 [chloroplast] + 0.00847227 prot_G00024 [chloroplast] + 0.00585607 prot_G00137 [chloroplast] + 0.00852701 prot_G00232 [chloroplast] + 0.0043989 prot_G00284 [chloroplast] + 0.00411388 prot_G00503 [chloroplast] + 0.00354605 prot_G00579 [chloroplast] + 0.0105973 prot_G00800 [chloroplast] + 0.00334461 prot_G00816 [chloroplast] + 0.00747528 prot_G01199 [chloroplast] + 0.0266649 prot_G01619 [chloroplast] + 0.0118793 prot_G01726 [chloroplast] + 0.0170967 prot_G01731 [chloroplast] + 0.0033811 prot_G01765 [chloroplast] + 0.0144323 prot_P56761 [chloroplast] + 0.00342562 prot_P56779 [chloroplast] + 0.00150243 prot_P56781 [chloroplast] + 0.0025454 prot_P56782 [chloroplast] + 0.00239724 prot_P56790 [chloroplast] + 0.00163125 prot_P60129 [chloroplast] + 0.00139477 prot_P61839 [chloroplast] + 0.00161446 prot_P62095 [chloroplast] + 0.00152104 prot_P62100 [chloroplast] + 0.00138054 prot_P62109 [chloroplast] + 0.00172321 prot_P62113 [chloroplast] => O2, oxygen [chloroplast] + 4 H+, proton [thylakoidLumen] + 2 Plastoquinol-9 [chloroplast] | several | 1.10.3.9 | ATTanz_1_CG10040 and ATTanz_1_CG10500 and ATTanz_1_CG11360 and ATTanz_1_CG11450 and ATTanz_1_1G15490 and ATTanz_1_1G42390 and ATTanz_1_1G59910 and ATTanz_1_1G70640 and ATTanz_1_2G14190 and ATTanz_1_2G29960 and ATTanz_1_3G30260 and ATTanz_1_3G46540 and ATTanz_1_4G14150 and AtCg00070 and AtCg00080 and AtCg00220 and AtCg00270 and AtCg00300 and AtCg00550 and AtCg00560 and AtCg00570 and AtCg00580 and AtCg00690 and AtCg00700 | -
photosystem II | 2 H2O, water [chloroplast] + 4 H+, proton [chloroplast] + 4 Photon [chloroplast] + 2 Plastoquinone-9 [chloroplast] + 0.00847227 prot_G00024 [chloroplast] + 0.00585607 prot_G00137 [chloroplast] + 0.00852701 prot_G00232 [chloroplast] + 0.0043989 prot_G00284 [chloroplast] + 0.00411388 prot_G00503 [chloroplast] + 0.00354605 prot_G00579 [chloroplast] + 0.0105973 prot_G00800 [chloroplast] + 0.00334461 prot_G00816 [chloroplast] + 0.00747528 prot_G01199 [chloroplast] + 0.0266649 prot_G01619 [chloroplast] + 0.0033811 prot_G01722 [chloroplast] + 0.0118793 prot_G01726 [chloroplast] + 0.0167511 prot_G01767 [chloroplast] + 0.0144323 prot_P56761 [chloroplast] + 0.00342562 prot_P56779 [chloroplast] + 0.00150243 prot_P56781 [chloroplast] + 0.0025454 prot_P56782 [chloroplast] + 0.00239724 prot_P56790 [chloroplast] + 0.00163125 prot_P60129 [chloroplast] + 0.00139477 prot_P61839 [chloroplast] + 0.00161446 prot_P62095 [chloroplast] + 0.00152104 prot_P62100 [chloroplast] + 0.00138054 prot_P62109 [chloroplast] + 0.00172321 prot_P62113 [chloroplast] => O2, oxygen [chloroplast] + 4 H+, proton [thylakoidLumen] + 2 Plastoquinol-9 [chloroplast] | several | 1.10.3.9 | ATTanz_1_CG10040 and ATTanz_1_CG10500 and ATTanz_1_CG11350 and ATTanz_1_CG11460 and ATTanz_1_1G15490 and ATTanz_1_1G42390 and ATTanz_1_1G59910 and ATTanz_1_1G70640 and ATTanz_1_2G14190 and ATTanz_1_2G29960 and ATTanz_1_3G30260 and ATTanz_1_3G46540 and ATTanz_1_4G14150 and AtCg00070 and AtCg00080 and AtCg00220 and AtCg00270 and AtCg00300 and AtCg00550 and AtCg00560 and AtCg00570 and AtCg00580 and AtCg00690 and AtCg00700 | -
photosystem II | 2 H2O, water [chloroplast] + 4 H+, proton [chloroplast] + 4 Photon [chloroplast] + 2 Plastoquinone-9 [chloroplast] + 0.00847227 prot_G00024 [chloroplast] + 0.00585607 prot_G00137 [chloroplast] + 0.00852701 prot_G00232 [chloroplast] + 0.0043989 prot_G00284 [chloroplast] + 0.00411388 prot_G00503 [chloroplast] + 0.00354605 prot_G00579 [chloroplast] + 0.0105973 prot_G00800 [chloroplast] + 0.00334461 prot_G00816 [chloroplast] + 0.00747528 prot_G01199 [chloroplast] + 0.0106965 prot_G01588 [chloroplast] + 0.0033811 prot_G01636 [chloroplast] + 0.0266649 prot_G01696 [chloroplast] + 0.0167511 prot_G01767 [chloroplast] + 0.0144323 prot_P56761 [chloroplast] + 0.00342562 prot_P56779 [chloroplast] + 0.00150243 prot_P56781 [chloroplast] + 0.0025454 prot_P56782 [chloroplast] + 0.00239724 prot_P56790 [chloroplast] + 0.00163125 prot_P60129 [chloroplast] + 0.00139477 prot_P61839 [chloroplast] + 0.00161446 prot_P62095 [chloroplast] + 0.00152104 prot_P62100 [chloroplast] + 0.00138054 prot_P62109 [chloroplast] + 0.00172321 prot_P62113 [chloroplast] => O2, oxygen [chloroplast] + 4 H+, proton [thylakoidLumen] + 2 Plastoquinol-9 [chloroplast] | several | 1.10.3.9 | ATTanz_1_CG10360 and ATTanz_1_CG10590 and ATTanz_1_CG11040 and ATTanz_1_CG11350 and ATTanz_1_1G15490 and ATTanz_1_1G42390 and ATTanz_1_1G59910 and ATTanz_1_1G70640 and ATTanz_1_2G14190 and ATTanz_1_2G29960 and ATTanz_1_3G30260 and ATTanz_1_3G46540 and ATTanz_1_4G14150 and AtCg00070 and AtCg00080 and AtCg00220 and AtCg00270 and AtCg00300 and AtCg00550 and AtCg00560 and AtCg00570 and AtCg00580 and AtCg00690 and AtCg00700 | -
photosystem II | 2 H2O, water [chloroplast] + 4 H+, proton [chloroplast] + 4 Photon [chloroplast] + 2 Plastoquinone-9 [chloroplast] + 0.00847227 prot_G00024 [chloroplast] + 0.00585607 prot_G00137 [chloroplast] + 0.00852701 prot_G00232 [chloroplast] + 0.0043989 prot_G00284 [chloroplast] + 0.00411388 prot_G00503 [chloroplast] + 0.00354605 prot_G00579 [chloroplast] + 0.0105973 prot_G00800 [chloroplast] + 0.00334461 prot_G00816 [chloroplast] + 0.00747528 prot_G01199 [chloroplast] + 0.0106965 prot_G01588 [chloroplast] + 0.0170967 prot_G01601 [chloroplast] + 0.0266649 prot_G01696 [chloroplast] + 0.0033811 prot_G01765 [chloroplast] + 0.0144323 prot_P56761 [chloroplast] + 0.00342562 prot_P56779 [chloroplast] + 0.00150243 prot_P56781 [chloroplast] + 0.0025454 prot_P56782 [chloroplast] + 0.00239724 prot_P56790 [chloroplast] + 0.00163125 prot_P60129 [chloroplast] + 0.00139477 prot_P61839 [chloroplast] + 0.00161446 prot_P62095 [chloroplast] + 0.00152104 prot_P62100 [chloroplast] + 0.00138054 prot_P62109 [chloroplast] + 0.00172321 prot_P62113 [chloroplast] => O2, oxygen [chloroplast] + 4 H+, proton [thylakoidLumen] + 2 Plastoquinol-9 [chloroplast] | several | 1.10.3.9 | ATTanz_1_CG10360 and ATTanz_1_CG10590 and ATTanz_1_CG11030 and ATTanz_1_CG11360 and ATTanz_1_1G15490 and ATTanz_1_1G42390 and ATTanz_1_1G59910 and ATTanz_1_1G70640 and ATTanz_1_2G14190 and ATTanz_1_2G29960 and ATTanz_1_3G30260 and ATTanz_1_3G46540 and ATTanz_1_4G14150 and AtCg00070 and AtCg00080 and AtCg00220 and AtCg00270 and AtCg00300 and AtCg00550 and AtCg00560 and AtCg00570 and AtCg00580 and AtCg00690 and AtCg00700 | -
photosystem II | 2 H2O, water [chloroplast] + 4 H+, proton [chloroplast] + 4 Photon [chloroplast] + 2 Plastoquinone-9 [chloroplast] + 0.00847227 prot_G00024 [chloroplast] + 0.00585607 prot_G00137 [chloroplast] + 0.00852701 prot_G00232 [chloroplast] + 0.0043989 prot_G00284 [chloroplast] + 0.00411388 prot_G00503 [chloroplast] + 0.00354605 prot_G00579 [chloroplast] + 0.0105973 prot_G00800 [chloroplast] + 0.00334461 prot_G00816 [chloroplast] + 0.00747528 prot_G01199 [chloroplast] + 0.0033811 prot_G01568 [chloroplast] + 0.0106965 prot_G01588 [chloroplast] + 0.0266649 prot_G01696 [chloroplast] + 0.0170967 prot_G01731 [chloroplast] + 0.0144323 prot_P56761 [chloroplast] + 0.00342562 prot_P56779 [chloroplast] + 0.00150243 prot_P56781 [chloroplast] + 0.0025454 prot_P56782 [chloroplast] + 0.00239724 prot_P56790 [chloroplast] + 0.00163125 prot_P60129 [chloroplast] + 0.00139477 prot_P61839 [chloroplast] + 0.00161446 prot_P62095 [chloroplast] + 0.00152104 prot_P62100 [chloroplast] + 0.00138054 prot_P62109 [chloroplast] + 0.00172321 prot_P62113 [chloroplast] => O2, oxygen [chloroplast] + 4 H+, proton [thylakoidLumen] + 2 Plastoquinol-9 [chloroplast] | several | 1.10.3.9 | ATTanz_1_CG10360 and ATTanz_1_CG10590 and ATTanz_1_CG10940 and ATTanz_1_CG11450 and ATTanz_1_1G15490 and ATTanz_1_1G42390 and ATTanz_1_1G59910 and ATTanz_1_1G70640 and ATTanz_1_2G14190 and ATTanz_1_2G29960 and ATTanz_1_3G30260 and ATTanz_1_3G46540 and ATTanz_1_4G14150 and AtCg00070 and AtCg00080 and AtCg00220 and AtCg00270 and AtCg00300 and AtCg00550 and AtCg00560 and AtCg00570 and AtCg00580 and AtCg00690 and AtCg00700 | -
photosystem II | 2 H2O, water [chloroplast] + 4 H+, proton [chloroplast] + 4 Photon [chloroplast] + 2 Plastoquinone-9 [chloroplast] + 0.00847227 prot_G00024 [chloroplast] + 0.00585607 prot_G00137 [chloroplast] + 0.00852701 prot_G00232 [chloroplast] + 0.0043989 prot_G00284 [chloroplast] + 0.00411388 prot_G00503 [chloroplast] + 0.00354605 prot_G00579 [chloroplast] + 0.0105973 prot_G00800 [chloroplast] + 0.00334461 prot_G00816 [chloroplast] + 0.00747528 prot_G01199 [chloroplast] + 0.0106965 prot_G01588 [chloroplast] + 0.0170967 prot_G01639 [chloroplast] + 0.0266649 prot_G01696 [chloroplast] + 0.0033811 prot_G01722 [chloroplast] + 0.0144323 prot_P56761 [chloroplast] + 0.00342562 prot_P56779 [chloroplast] + 0.00150243 prot_P56781 [chloroplast] + 0.0025454 prot_P56782 [chloroplast] + 0.00239724 prot_P56790 [chloroplast] + 0.00163125 prot_P60129 [chloroplast] + 0.00139477 prot_P61839 [chloroplast] + 0.00161446 prot_P62095 [chloroplast] + 0.00152104 prot_P62100 [chloroplast] + 0.00138054 prot_P62109 [chloroplast] + 0.00172321 prot_P62113 [chloroplast] => O2, oxygen [chloroplast] + 4 H+, proton [thylakoidLumen] + 2 Plastoquinol-9 [chloroplast] | several | 1.10.3.9 | ATTanz_1_CG10360 and ATTanz_1_CG10590 and ATTanz_1_CG10930 and ATTanz_1_CG11460 and ATTanz_1_1G15490 and ATTanz_1_1G42390 and ATTanz_1_1G59910 and ATTanz_1_1G70640 and ATTanz_1_2G14190 and ATTanz_1_2G29960 and ATTanz_1_3G30260 and ATTanz_1_3G46540 and ATTanz_1_4G14150 and AtCg00070 and AtCg00080 and AtCg00220 and AtCg00270 and AtCg00300 and AtCg00550 and AtCg00560 and AtCg00570 and AtCg00580 and AtCg00690 and AtCg00700 | -
photosystem II | 2 H2O, water [chloroplast] + 4 H+, proton [chloroplast] + 4 Photon [chloroplast] + 2 Plastoquinone-9 [chloroplast] + 0.00847227 prot_G00024 [chloroplast] + 0.00585607 prot_G00137 [chloroplast] + 0.00852701 prot_G00232 [chloroplast] + 0.0043989 prot_G00284 [chloroplast] + 0.00411388 prot_G00503 [chloroplast] + 0.00354605 prot_G00579 [chloroplast] + 0.0105973 prot_G00800 [chloroplast] + 0.00334461 prot_G00816 [chloroplast] + 0.00747528 prot_G01199 [chloroplast] + 0.0118793 prot_G01589 [chloroplast] + 0.0170967 prot_G01639 [chloroplast] + 0.0033811 prot_G01684 [chloroplast] + 0.0266649 prot_G01698 [chloroplast] + 0.0144323 prot_P56761 [chloroplast] + 0.00342562 prot_P56779 [chloroplast] + 0.00150243 prot_P56781 [chloroplast] + 0.0025454 prot_P56782 [chloroplast] + 0.00239724 prot_P56790 [chloroplast] + 0.00163125 prot_P60129 [chloroplast] + 0.00139477 prot_P61839 [chloroplast] + 0.00161446 prot_P62095 [chloroplast] + 0.00152104 prot_P62100 [chloroplast] + 0.00138054 prot_P62109 [chloroplast] + 0.00172321 prot_P62113 [chloroplast] => O2, oxygen [chloroplast] + 4 H+, proton [thylakoidLumen] + 2 Plastoquinol-9 [chloroplast] | several | 1.10.3.9 | ATTanz_1_CG10300 and ATTanz_1_CG10540 and ATTanz_1_CG10930 and ATTanz_1_CG11570 and ATTanz_1_1G15490 and ATTanz_1_1G42390 and ATTanz_1_1G59910 and ATTanz_1_1G70640 and ATTanz_1_2G14190 and ATTanz_1_2G29960 and ATTanz_1_3G30260 and ATTanz_1_3G46540 and ATTanz_1_4G14150 and AtCg00070 and AtCg00080 and AtCg00220 and AtCg00270 and AtCg00300 and AtCg00550 and AtCg00560 and AtCg00570 and AtCg00580 and AtCg00690 and AtCg00700 | -
photosystem II | 2 H2O, water [chloroplast] + 4 H+, proton [chloroplast] + 4 Photon [chloroplast] + 2 Plastoquinone-9 [chloroplast] + 0.00847227 prot_G00024 [chloroplast] + 0.00585607 prot_G00137 [chloroplast] + 0.00852701 prot_G00232 [chloroplast] + 0.0043989 prot_G00284 [chloroplast] + 0.00411388 prot_G00503 [chloroplast] + 0.00354605 prot_G00579 [chloroplast] + 0.0105973 prot_G00800 [chloroplast] + 0.00334461 prot_G00816 [chloroplast] + 0.00747528 prot_G01199 [chloroplast] + 0.0118793 prot_G01589 [chloroplast] + 0.0033811 prot_G01664 [chloroplast] + 0.0167511 prot_G01767 [chloroplast] + 0.014829 prot_G01779 [chloroplast] + 0.0144323 prot_P56761 [chloroplast] + 0.00342562 prot_P56779 [chloroplast] + 0.00150243 prot_P56781 [chloroplast] + 0.0025454 prot_P56782 [chloroplast] + 0.00239724 prot_P56790 [chloroplast] + 0.00163125 prot_P60129 [chloroplast] + 0.00139477 prot_P61839 [chloroplast] + 0.00161446 prot_P62095 [chloroplast] + 0.00152104 prot_P62100 [chloroplast] + 0.00138054 prot_P62109 [chloroplast] + 0.00172321 prot_P62113 [chloroplast] => O2, oxygen [chloroplast] + 4 H+, proton [thylakoidLumen] + 2 Plastoquinol-9 [chloroplast] | several | 1.10.3.9 | ATTanz_1_CG10300 and ATTanz_1_CG10430 and ATTanz_1_CG11260 and ATTanz_1_CG11350 and ATTanz_1_1G15490 and ATTanz_1_1G42390 and ATTanz_1_1G59910 and ATTanz_1_1G70640 and ATTanz_1_2G14190 and ATTanz_1_2G29960 and ATTanz_1_3G30260 and ATTanz_1_3G46540 and ATTanz_1_4G14150 and AtCg00070 and AtCg00080 and AtCg00220 and AtCg00270 and AtCg00300 and AtCg00550 and AtCg00560 and AtCg00570 and AtCg00580 and AtCg00690 and AtCg00700 | -
photosystem II | 2 H2O, water [chloroplast] + 4 H+, proton [chloroplast] + 4 Photon [chloroplast] + 2 Plastoquinone-9 [chloroplast] + 0.00847227 prot_G00024 [chloroplast] + 0.00585607 prot_G00137 [chloroplast] + 0.00852701 prot_G00232 [chloroplast] + 0.0043989 prot_G00284 [chloroplast] + 0.00411388 prot_G00503 [chloroplast] + 0.00354605 prot_G00579 [chloroplast] + 0.0105973 prot_G00800 [chloroplast] + 0.00334461 prot_G00816 [chloroplast] + 0.00747528 prot_G01199 [chloroplast] + 0.0118793 prot_G01589 [chloroplast] + 0.0170967 prot_G01673 [chloroplast] + 0.0033811 prot_G01765 [chloroplast] + 0.014829 prot_G01779 [chloroplast] + 0.0144323 prot_P56761 [chloroplast] + 0.00342562 prot_P56779 [chloroplast] + 0.00150243 prot_P56781 [chloroplast] + 0.0025454 prot_P56782 [chloroplast] + 0.00239724 prot_P56790 [chloroplast] + 0.00163125 prot_P60129 [chloroplast] + 0.00139477 prot_P61839 [chloroplast] + 0.00161446 prot_P62095 [chloroplast] + 0.00152104 prot_P62100 [chloroplast] + 0.00138054 prot_P62109 [chloroplast] + 0.00172321 prot_P62113 [chloroplast] => O2, oxygen [chloroplast] + 4 H+, proton [thylakoidLumen] + 2 Plastoquinol-9 [chloroplast] | several | 1.10.3.9 | ATTanz_1_CG10300 and ATTanz_1_CG10430 and ATTanz_1_CG11250 and ATTanz_1_CG11360 and ATTanz_1_1G15490 and ATTanz_1_1G42390 and ATTanz_1_1G59910 and ATTanz_1_1G70640 and ATTanz_1_2G14190 and ATTanz_1_2G29960 and ATTanz_1_3G30260 and ATTanz_1_3G46540 and ATTanz_1_4G14150 and AtCg00070 and AtCg00080 and AtCg00220 and AtCg00270 and AtCg00300 and AtCg00550 and AtCg00560 and AtCg00570 and AtCg00580 and AtCg00690 and AtCg00700 | -
photosystem II | 2 H2O, water [chloroplast] + 4 H+, proton [chloroplast] + 4 Photon [chloroplast] + 2 Plastoquinone-9 [chloroplast] + 0.00847227 prot_G00024 [chloroplast] + 0.00585607 prot_G00137 [chloroplast] + 0.00852701 prot_G00232 [chloroplast] + 0.0043989 prot_G00284 [chloroplast] + 0.00411388 prot_G00503 [chloroplast] + 0.00354605 prot_G00579 [chloroplast] + 0.00334461 prot_G00816 [chloroplast] + 0.00721216 prot_G01079 [chloroplast] + 0.0106338 prot_G01365 [chloroplast] + 0.0170967 prot_G01673 [chloroplast] + 0.0033811 prot_G01684 [chloroplast] + 0.0266649 prot_G01698 [chloroplast] + 0.0118793 prot_G01726 [chloroplast] + 0.0144323 prot_P56761 [chloroplast] + 0.00342562 prot_P56779 [chloroplast] + 0.00150243 prot_P56781 [chloroplast] + 0.0025454 prot_P56782 [chloroplast] + 0.00239724 prot_P56790 [chloroplast] + 0.00163125 prot_P60129 [chloroplast] + 0.00139477 prot_P61839 [chloroplast] + 0.00161446 prot_P62095 [chloroplast] + 0.00152104 prot_P62100 [chloroplast] + 0.00138054 prot_P62109 [chloroplast] + 0.00172321 prot_P62113 [chloroplast] => O2, oxygen [chloroplast] + 4 H+, proton [thylakoidLumen] + 2 Plastoquinol-9 [chloroplast] | several | 1.10.3.9 | ATTanz_1_CG10040 and ATTanz_1_CG10540 and ATTanz_1_CG11250 and ATTanz_1_CG11570 and ATTanz_1_1G15490 and ATTanz_1_1G42390 and ATTanz_1_1G59910 and ATTanz_1_1G70640 and ATTanz_1_2G14190 and ATTanz_1_2G29960 and ATTanz_1_3G30260 and ATTanz_1_4G28350 and ATTanz_1_5G66040 and AtCg00070 and AtCg00080 and AtCg00220 and AtCg00270 and AtCg00300 and AtCg00550 and AtCg00560 and AtCg00570 and AtCg00580 and AtCg00690 and AtCg00700 | -

Subsystem: Lightreactions